Lipopolysaccharide Biosynthesis / Recycling in Escherichia coli O157 (genome 1045010.61)
Subsystem of BiGGr 1045010_61, a genome-scale metabolic model of Escherichia coli O157 (genome 1045010.61). It holds 22 reactions and 23 genes.
The model file names no subsystems; reactions are grouped by the subsystem or pathway that their identifiers have in BiGG, VMH, KEGG or MetaCyc, so a group may be only a fragment of its pathway.

- ATP(4-) + 2,3,2',3'-tetrakis(3-hydroxytetradecanoyl)-alpha-D-glucosaminyl-1,6-beta-D-glucosamine 1-phosphate(2-) → ADP(3-) + hydron + lipid IVA(4-) in the cytosol. Tetraacyldisaccharide 4'kinase (EC 2.7.1.130), encoded by LCJNCHEO_00367.
- ATP(4-) + D-glycero-beta-D-manno-heptose 1-phosphate(2-) + hydron → ADP-D-glycero-beta-D-manno-heptose(2-) + diphosphate(3-) in the cytosol. D-glycero-D-manno-hepose 1-phosphate adenyltransferase (EC 2.7.7.70), encoded by LCJNCHEO_02819.
- ADP-D-glycero-beta-D-manno-heptose(2-) → ADP-L-glycero-beta-D-manno-heptose(2-) in the cytosol. ADP-D-glycero-D-manno-heptose epimerase (EC 5.1.3.20), encoded by LCJNCHEO_02233.
- ADP-L-glycero-beta-D-manno-heptose(2-) + (Kdo)2-lipid A(6-) (E. coli) → ADP(3-) + hydron + heptosyl-(KDO)2-lipid A(6-) in the cytosol. heptosyltransferase I (LPS core synthesis) (EC 2.4), encoded by LCJNCHEO_02231.
- CMP-3-deoxy-beta-D-manno-octulosonate(2-) + lipid IVA(4-) → cytidine 5'-monophosphate(2-) + hydron + (KDO)-lipid IVA(5-) in the cytosol. 3-deoxy-D-manno-octulosonic acid transferase (EC 2.4.99.12), encoded by LCJNCHEO_02222.
- CMP-3-deoxy-beta-D-manno-octulosonate(2-) + (KDO)-lipid IVA(5-) → cytidine 5'-monophosphate(2-) + hydron + (KDO)2-lipid IVA(6-) in the cytosol. 3-deoxy-D-manno-octulosonic acid transferase (EC 2.4.99.13), encoded by LCJNCHEO_02222.
- sedoheptulose 7-phosphate(2-) → D-glycero-D-manno-heptose 7-phosphate(2-) in the cytosol. sedoheptulose 7-phosphate isomerase (EC 5.3.1.28), encoded by LCJNCHEO_01125.
- ATP(4-) + D-glycero-D-manno-heptose 7-phosphate(2-) → ADP(3-) + D-glycero-beta-D-manno-heptose 1,7-bisphosphate(4-) + hydron in the cytosol. D-glycero-D-manno-heptose 7-phosphate kinase, encoded by LCJNCHEO_02819.
- D-glycero-beta-D-manno-heptose 1,7-bisphosphate(4-) + water → D-glycero-beta-D-manno-heptose 1-phosphate(2-) + hydrogenphosphate in the cytosol. D-glycero-D-manno-heptose 1,7-bisphosphate phosphatase, encoded by LCJNCHEO_01176.
- aldehydo-D-arabinose 5-phosphate(2-) + water + phosphonatoenolpyruvate → 3-deoxy-alpha-D-manno-2-octulosonate-8-phosphate(3-) + hydrogenphosphate in the cytosol. 3-deoxy -D-manno-octulosonic -acid 8-phosphate synthase (EC 2.5.1.55), encoded by LCJNCHEO_05141.
- water + 3-deoxy-alpha-D-manno-2-octulosonate-8-phosphate(3-) → 3-deoxy-alpha-D-manno-oct-2-ulosonate + hydrogenphosphate in the cytosol. 3-deoxy-manno-octulosonate-8-phosphatase (EC 3.1.3.45), encoded by LCJNCHEO_02670.
- CTP(4-) + 3-deoxy-alpha-D-manno-oct-2-ulosonate → CMP-3-deoxy-beta-D-manno-octulosonate(2-) + diphosphate(3-) in the cytosol. 3-deoxy-manno-octulosonate cytidylyltransferase (EC 2.7.7.38), encoded by LCJNCHEO_00364.
- water + UDP-3-O-[(3R)-3-hydroxytetradecanoyl]-N-acetylglucosamine(2-) → acetate + UDP-3-O-[(3R)-3-hydroxytetradecanoyl]-alpha-D-glucosamine(1-) in the cytosol. UDP-3-O-acetylglucosamine deacetylase (EC 3.5.1.108), encoded by LCJNCHEO_01279.
- ATP(4-) [cytosol] + water [cytosol] + (Kdo)2-lipid A(6-) (E. coli) [cytosol] → ADP(3-) [cytosol] + hydron [cytosol] + (Kdo)2-lipid A(6-) (E. coli) [periplasm] + hydrogenphosphate [cytosol]. lipid A transport via ABC system (periplasm), encoded by LCJNCHEO_00368.
- ATP(4-) [cytosol] + water [cytosol] + (Kdo)2-lipid A(6-) (E. coli) [periplasm] → ADP(3-) [cytosol] + hydron [cytosol] + (Kdo)2-lipid A(6-) (E. coli) [extracellular space] + hydrogenphosphate [cytosol]. lipid A transport via ABC system (periplasm to extracellular), encoded by LCJNCHEO_01505 and LCJNCHEO_01506 and LCJNCHEO_02669 and LCJNCHEO_02667 and LCJNCHEO_02668 and LCJNCHEO_01319 and LCJNCHEO_00697.
- alpha-D-FucNAc4-(1->4)-beta-D-ManNAcA-(1->4)-D-GlcNAc-undecaprenyl diphosphate(3-) [cytosol] → alpha-D-FucNAc4-(1->4)-beta-D-ManNAcA-(1->4)-D-GlcNAc-undecaprenyl diphosphate(3-) [periplasm]. enterobacterial common antigen transferase (flippase, cytoplasm to periplasm), encoded by LCJNCHEO_02005.
- NAD(1-) + UDP-alpha-D-glucuronate(3-) → carbon dioxide + NADH(2-) + UDP-beta-L-threo-pentopyranos-4-ulose(2-) in the cytosol. UDP-glucuronate C-4'' decarboxylase (EC 1.1.1.305), encoded by LCJNCHEO_03638.
- L-glutamate(1-) + UDP-beta-L-threo-pentopyranos-4-ulose(2-) ⇌ 2-oxoglutarate(2-) + UDP-4-amino-4-deoxy-beta-L-arabinopyranose(1-) in the cytosol. UDP-4''-ketopentose:UDP-4-amino-4-deoxy-L-arabinose aminotransferase (EC 2.6.1.87), encoded by LCJNCHEO_03640.
- (6R)-10-formyltetrahydrofolate(2-) + UDP-4-amino-4-deoxy-beta-L-arabinopyranose(1-) → hydron + (6S)-5,6,7,8-tetrahydrofolate(2-) + UDP-4-deoxy-4-formamido-beta-L-arabinopyranose(2-) in the cytosol. UDP-L-Ara4N formyltransferase (EC 2.1.2.13), encoded by LCJNCHEO_03638.
- ditrans,polycis-undecaprenyl phosphate(2-) [periplasm] → ditrans,polycis-undecaprenyl phosphate(2-) [cytosol]. undecaprenyl phosphate transport (cytoplasm to periplasm), no gene assigned.
- ATP(4-) [cytosol] + water [cytosol] + (KDO)2-lipid IVA(6-) [periplasm] → ADP(3-) [cytosol] + hydron [cytosol] + (KDO)2-lipid IVA(6-) [extracellular space] + hydrogenphosphate [cytosol]. KDO(2)-lipid IV A transport via ABC system (periplasm to extracellular), encoded by LCJNCHEO_01505 and LCJNCHEO_01506 and LCJNCHEO_02669 and LCJNCHEO_02667 and LCJNCHEO_02668 and LCJNCHEO_01319 and LCJNCHEO_00697.
- 3-hydroxybenzoyl-CoA(4-) + water → 3-hydroxybenzoic acid + coenzyme A(4-) in the cytosol. 3-hydroxybenzoyl-CoA thioesterase, encoded by LCJNCHEO_00741.